# Metabolic pathways - Equus przewalskii (Przewalski's horse) (part 9 of 15)
KEGG pathway epz01100
Organism: Equus przewalskii (Przewalski's horse) (Eukaryotes > Animals > Mammals > Perissodactyla)
Genes are placed on KEGG's reference pathway by orthology. The organism may not use every step.

## Further reactions
* L-Phenylalanine <=> L-Tyrosine. Tetrahydrobiopterin + L-Phenylalanine + Oxygen <=> Dihydrobiopterin + L-Tyrosine + H2O (R01795, EC 1.14.16.1). Catalysed by phenylalanine-4-hydroxylase: PAH (103549362).
* L-Tyrosine + 3,4-Dihydroxy-L-phenylalanine <=> Dopaquinone. 3,4-Dihydroxy-L-phenylalanine + L-Tyrosine + Oxygen <=> Dopaquinone + 3,4-Dihydroxy-L-phenylalanine + H2O (R02078, EC 1.14.18.1). Catalysed by tyrosinase: TYR.
* 3-(4-Hydroxyphenyl)pyruvate <=> 2-Hydroxy-3-(4-hydroxyphenyl)propenoate (R03342, EC 5.3.2.1). Catalysed by phenylpyruvate tautomerase: MIF.
* 4-Hydroxyphenylacetaldehyde <=> 4-Hydroxyphenylacetate. 4-Hydroxyphenylacetaldehyde + NAD+ + H2O <=> 4-Hydroxyphenylacetate + NADH + H+ (R02695, EC 1.2.1.5). Catalysed by aldehyde dehydrogenase (NAD(P)+): ALDH3A1, ALDH3B1, 103544300.
* 4-Hydroxyphenylacetaldehyde <=> 4-Hydroxyphenylacetate. 4-Hydroxyphenylacetaldehyde + NADP+ + H2O <=> 4-Hydroxyphenylacetate + NADPH + H+ (R02697, EC 1.2.1.5). Catalysed by aldehyde dehydrogenase (NAD(P)+): ALDH3A1, ALDH3B1, 103544300.
* Mandelonitrile <=> Prunasin. Prunasin + H2O <=> Mandelonitrile + D-Glucose (R02558, EC 3.2.1.21). Catalysed by beta-glucosidase: 103565460.
* Prunasin <=> Amygdalin. Prunasin + D-Glucose <=> Amygdalin + H2O (R02985, EC 3.2.1.21). Catalysed by beta-glucosidase: 103565460.
* Quercetin <=> Isoquercitrin. Isoquercitrin + H2O <=> Quercetin + beta-D-Glucose (R13065, EC 3.2.1.21). Catalysed by beta-glucosidase: 103565460.
* 4-Coumaryl alcohol <=> p-Hydroxyphenyl lignin (R04007, EC 1.11.1.7). Catalysed by peroxiredoxin 6: PRDX6 (103544252).
* Coniferyl alcohol <=> Guaiacyl lignin (R02596, EC 1.11.1.7). Catalysed by peroxiredoxin 6: PRDX6.
* Sinapyl alcohol <=> Syringyl lignin (R03919, EC 1.11.1.7). Catalysed by peroxiredoxin 6: PRDX6.
* cis-Aconitate <=> Itaconate. cis-Aconitate <=> Itaconate + CO2 (R02243, EC 4.1.1.6). Catalysed by aconitate decarboxylase: ACOD1 (103554777).
* Citrate <=> beta-Citryl-L-glutamate. ATP + Citrate + L-Glutamate <=> ADP + Orthophosphate + beta-Citryl-L-glutamate (R10677, EC 6.3.1.17). Catalysed by beta-citrylglutamate/N-acetylaspartylglutamate synthase: RIMKLB (103564581).
* 3-Phospho-D-glyceroyl phosphate <=> 2,3-Bisphospho-D-glycerate (R01662, EC 5.4.2.4). Catalysed by bisphosphoglycerate/phosphoglycerate mutase: BPGM.
* 2,3-Bisphospho-D-glycerate <=> 3-Phospho-D-glycerate. 2,3-Bisphospho-D-glycerate + Protein histidine <=> 3-Phospho-D-glycerate + Protein N(tau)-phospho-L-histidine (R01516, EC 5.4.2.11). Catalysed by bisphosphoglycerate/phosphoglycerate mutase: BPGM.
* 2,3-Bisphospho-D-glycerate <=> 2-Phospho-D-glycerate. 2,3-Bisphospho-D-glycerate + H2O <=> 2-Phospho-D-glycerate + Orthophosphate (R09532, EC 3.1.3.80). Catalysed by multiple inositol-polyphosphate phosphatase / 2,3-bisphosphoglycerate 3-phosphatase: MINPP1 (103549844).
* D-Ribulose 5-phosphate <=> D-Ribulose. ATP + D-Ribulose <=> ADP + D-Ribulose 5-phosphate (R01526, EC 2.7.1.47). Catalysed by D-ribulokinase: 103562691, FGGY (103563308).
* GTP <=> GMP. GTP + H2O <=> GMP + Diphosphate (R00426, EC 3.6.1.9). Catalysed by ectonucleotide pyrophosphatase/phosphodiesterase family member 1/3: ENPP3, 103544232, ENPP1.
* GMP <=> GDP. GDP + H2O <=> GMP + Orthophosphate (R00328, EC 3.6.1.5, 3.6.1.6). Catalysed by apyrase: ENTPD3, ENTPD8, ENTPD1; ectonucleoside triphosphate diphosphohydrolase 5/6: ENTPD6 (103544225), ENTPD5 (103560626); soluble calcium-activated nucleotidase 1: CANT1 (103551442); ectonucleoside triphosphate diphosphohydrolase 4: ENTPD4 (103550751).
* GDP <=> GTP. GTP + H2O <=> GDP + Orthophosphate (R00335, EC 3.6.1.5). Catalysed by apyrase: ENTPD3, ENTPD8, ENTPD1.
* Guanosine 3'-diphosphate 5'-triphosphate <=> Guanosine 3',5'-bis(diphosphate). Guanosine 3'-diphosphate 5'-triphosphate + H2O <=> Guanosine 3',5'-bis(diphosphate) + Orthophosphate (R03409, EC 3.6.1.11). Catalysed by exopolyphosphatase: PRUNE1 (103547644).
* Guanosine 3',5'-bis(diphosphate) <=> GDP. Guanosine 3',5'-bis(diphosphate) + H2O <=> GDP + Diphosphate (R00336, EC 3.1.7.2). Catalysed by guanosine-3',5'-bis(diphosphate) 3'-pyrophosphohydrolase: HDDC3 (103546210).
* GDP <=> GTP. GTP + Pyruvate <=> GDP + Phosphoenolpyruvate (R00430, EC 2.7.1.40). Catalysed by pyruvate kinase: PKM; pyruvate kinase isozymes R/L: PKLR.
* GTP <=> 3',5'-Cyclic GMP. GTP <=> 3',5'-Cyclic GMP + Diphosphate (R00434, EC 4.6.1.1, 4.6.1.2). Catalysed by adenylate cyclase 1: ADCY1 (103550430); adenylate cyclase 2: ADCY2 (103562505); adenylate cyclase 3: ADCY3 (103547823); adenylate cyclase 4: ADCY4 (103561050); adenylate cyclase 5: ADCY5 (103563830); adenylate cyclase 6: ADCY6 (103563634); adenylate cyclase 7: ADCY7 (103556685); adenylate cyclase 8: 103565019, ADCY8 (103567623); adenylate cyclase 9: ADCY9 (103553014); adenylate cyclase 10: ADCY10 (103551549), 103555495; guanylate cyclase soluble subunit alpha: GUCY1A1 (103562610), GUCY1A2 (103563826); guanylate cyclase soluble subunit beta: 103551994, GUCY1B1 (103562608); heat-stable enterotoxin receptor: GUCY2C (103559389); guanylate cyclase 2D/E: 103548241, GUCY2D (103566602); guanylate cyclase 2F: GUCY2F (103563566); atrial natriuretic peptide receptor 1: NPR1 (103566725); atrial natriuretic peptide receptor 2: NPR2 (103541278); guanylate cyclase 2G: 103564288.
* 3',5'-Cyclic GMP <=> GMP. 3',5'-Cyclic GMP + H2O <=> GMP (R01234, EC 3.1.4.17, 3.1.4.35). Catalysed by rod cGMP-specific 3',5'-cyclic phosphodiesterase subunit alpha: PDE6A (103560142); cGMP-inhibited 3',5'-cyclic phosphodiesterase B: PDE3B (103557936); dual 3',5'-cyclic-AMP and -GMP phosphodiesterase 11: PDE11A (103565145); calcium/calmodulin-dependent 3',5'-cyclic nucleotide phosphodiesterase: PDE1C (103552355), PDE1A (103552659), PDE1B (103563243); rod cGMP-specific 3',5'-cyclic phosphodiesterase subunit beta: PDE6B (103566769); cone cGMP-specific 3',5'-cyclic phosphodiesterase subunit alpha': PDE6C (103551253); retinal rod rhodopsin-sensitive cGMP 3',5'-cyclic phosphodiesterase subunit delta: PDE6D (103554849); retinal rod rhodopsin-sensitive cGMP 3',5'-cyclic phosphodiesterase subunit gamma: PDE6G (103551086); retinal cone rhodopsin-sensitive cGMP 3',5'-cyclic phosphodiesterase subunit gamma: PDE6H (139083353); high affinity cGMP-specific 3',5'-cyclic phosphodiesterase 9: PDE9A (103567673); cGMP-specific 3',5'-cyclic phosphodiesterase: PDE5A (103559519); cGMP-dependent 3',5'-cyclic phosphodiesterase: PDE2A (103549343); cAMP and cAMP-inhibited cGMP 3',5'-cyclic phosphodiesterase 10: PDE10A (103548407); cGMP-inhibited 3',5'-cyclic phosphodiesterase A: PDE3A (103546727).
* Guanine <=> GMP. GMP + Diphosphate <=> Guanine + 5-Phospho-alpha-D-ribose 1-diphosphate (R01229, EC 2.4.2.8). Catalysed by hypoxanthine phosphoribosyltransferase: HPRT1 (103542756), 103544884.
* Xanthine <=> Xanthosine 5'-phosphate. Xanthosine 5'-phosphate + Diphosphate <=> Xanthine + 5-Phospho-alpha-D-ribose 1-diphosphate (R02142, EC 2.4.2.8). Catalysed by hypoxanthine phosphoribosyltransferase: HPRT1, 103544884.
* Xanthosine 5'-phosphate <=> Xanthosine. Xanthosine 5'-phosphate + H2O <=> Xanthosine + Orthophosphate (R02719, EC 3.1.3.5). Catalysed by 5'-nucleotidase: NT5C, NT5C1B, NT5C2, NT5DC4, NT5M, NT5C1A; 5'-nucleotidase: NT5E.
* Xanthosine <=> Xanthine. Xanthosine + Orthophosphate <=> Xanthine + alpha-D-Ribose 1-phosphate (R02297, EC 2.4.2.1). Catalysed by purine-nucleoside phosphorylase: PNP, 103565260, 103565264.
* 1-Methylxanthine <=> 1,7-Dimethylxanthine. 1,7-Dimethylxanthine <=> 1-Methylxanthine (R07943, EC 1.14.14.1). Catalysed by cytochrome P450 family 1 subfamily A2: CYP1A2.
* 1,7-Dimethylxanthine <=> 5-Acetylamino-6-formylamino-3-methyluracil (R07940, EC 2.3.1.5). Catalysed by arylamine N-acetyltransferase: 103540532.
* 1,7-Dimethylxanthine <=> 1,7-Dimethyluric acid (R07945, EC 1.14.14.1). Catalysed by cytochrome P450 family 1 subfamily A2: CYP1A2.
* 1,7-Dimethylxanthine <=> 1,7-Dimethyluric acid. 1,7-Dimethylxanthine + Oxygen + H2O <=> 1,7-Dimethyluric acid + Hydrogen peroxide (R07977, EC 1.17.3.2). Catalysed by xanthine dehydrogenase/oxidase: XDH, 103567354.
* dGTP <=> dGMP. dGTP + H2O <=> dGMP + Diphosphate (R01855, EC 3.6.1.-). Catalysed by XTP/dITP diphosphohydrolase: ITPA (103555831).
* Deoxyguanosine <=> dGMP. ATP + Deoxyguanosine <=> ADP + dGMP (R01967, EC 2.7.1.113). Catalysed by deoxycitidine/deoxyadenosine/deoxyguanosine kinase: DCK (103560855); deoxyguanosine kinase: DGUOK (103559863).
* Deoxyguanosine <=> dGMP. dGMP + H2O <=> Deoxyguanosine + Orthophosphate (R01968, EC 3.1.3.5, 3.1.3.89). Catalysed by 5'-nucleotidase: NT5C, NT5C1B, NT5C2, NT5DC4, NT5M, NT5C1A; 5'-deoxynucleotidase: HDDC2 (103566414); 5'-nucleotidase: NT5E.
* Deoxyguanosine <=> Guanine. Deoxyguanosine + Orthophosphate <=> Guanine + 2-Deoxy-D-ribose 1-phosphate (R01969, EC 2.4.2.1). Catalysed by purine-nucleoside phosphorylase: PNP, 103565260, 103565264.
* Dihydrofolate <=> Folate. Dihydrofolate + NAD+ <=> Folate + NADH + H+ (R02235, EC 1.5.1.3). Catalysed by dihydrofolate reductase: DHFR, 103562369.
* Folate <=> Tetrahydrofolate. Tetrahydrofolate + 2 NAD+ <=> Folate + 2 NADH + 2 H+ (R00937, EC 1.5.1.3). Catalysed by dihydrofolate reductase: DHFR, 103562369.
* Tetrahydrofolate <=> 10-Formyltetrahydrofolate. 10-Formyltetrahydrofolate + NADP+ + H2O <=> Tetrahydrofolate + CO2 + NADPH + H+ (R00941, EC 1.5.1.6). Catalysed by formyltetrahydrofolate dehydrogenase: ALDH1L2 (103552696), ALDH1L1 (103567591).
* 5,10-Methylenetetrahydrofolate <=> 5-Methyltetrahydrofolate. 5-Methyltetrahydrofolate + NADP+ <=> 5,10-Methylenetetrahydrofolate + NADPH + H+ (R01224, EC 1.5.1.53). Catalysed by methylenetetrahydrofolate reductase (NADPH): MTHFR (103552183).
* Tetrahydrofolate <=> Folinic acid. Folinic acid + L-Glutamate <=> Tetrahydrofolate + N-Formyl-L-glutamate (R03189, EC 2.1.2.5). Catalysed by glutamate formiminotransferase / formiminotetrahydrofolate cyclodeaminase: FTCD.
* Folinic acid <=> 5,10-Methenyltetrahydrofolate. ATP + Folinic acid + H+ <=> ADP + Orthophosphate + 5,10-Methenyltetrahydrofolate (R02301, EC 6.3.3.2). Catalysed by 5-formyltetrahydrofolate cyclo-ligase: MTHFS (103564142).
* 5,10-Methenyltetrahydrofolate <=> 5-Formiminotetrahydrofolate. 5-Formiminotetrahydrofolate + H+ <=> 5,10-Methenyltetrahydrofolate + Ammonia (R02302, EC 4.3.1.4). Catalysed by glutamate formiminotransferase / formiminotetrahydrofolate cyclodeaminase: FTCD.
* Tetrahydrofolate <=> 10-Formyltetrahydrofolate. L-Methionyl-tRNA + 10-Formyltetrahydrofolate <=> Tetrahydrofolate + N-Formylmethionyl-tRNA (R03940, EC 2.1.2.9). Catalysed by methionyl-tRNA formyltransferase: MTFMT (103561378).
* Tetrahydrofolate <=> 5,10-Methenyltetrahydrofolate. 5'-Phosphoribosylglycinamide + 5,10-Methenyltetrahydrofolate + H2O <=> 5'-Phosphoribosyl-N-formylglycinamide + Tetrahydrofolate (R04326, EC 2.1.2.2). Catalysed by phosphoribosylamine--glycine ligase / phosphoribosylglycinamide formyltransferase / phosphoribosylformylglycinamidine cyclo-ligase: GART.
* Folate <=> Tetrahydrofolate. Tetrahydrofolate + 2 NADP+ <=> Folate + 2 NADPH + 2 H+ (R00940, EC 1.5.1.3). Catalysed by dihydrofolate reductase: DHFR, 103562369.
* Dihydrofolate <=> Folate. Dihydrofolate + NADP+ <=> Folate + NADPH + H+ (R02236, EC 1.5.1.3). Catalysed by dihydrofolate reductase: DHFR, 103562369.
* L-Methionine <=> 4-Methylthio-2-oxobutanoic acid. L-Methionine + H2O + Oxygen <=> 4-Methylthio-2-oxobutanoic acid + Ammonia + Hydrogen peroxide (R00648, EC 1.4.3.2). Catalysed by L-amino-acid oxidase: IL4I1, 103563233, 103567078.
* Methanethiol <=> Hydrogen sulfide. Methanethiol + Oxygen + H2O <=> Hydrogen sulfide + Formaldehyde + Hydrogen peroxide (R01851, EC 1.8.3.4). Catalysed by methanethiol oxidase: SELENBP1 (103547662), 139081427.
* Thiosulfate <=> Sulfite. Thiosulfate + Cyanide ion <=> Sulfite + Thiocyanate (R01931, EC 2.8.1.1). Catalysed by thiosulfate/3-mercaptopyruvate sulfurtransferase: TST, MPST.
* ADP <=> AMP. ADP + H2O <=> AMP + Orthophosphate (R00122, EC 3.6.1.5). Catalysed by apyrase: ENTPD3, ENTPD8, ENTPD1.
* AMP <=> Adenosine. ATP + Adenosine <=> ADP + AMP (R00185, EC 2.7.1.20). Catalysed by adenosine kinase: ADK (103549470), ADK (103558160).
* Adenosine <=> Adenine. Adenosine + Orthophosphate <=> Adenine + alpha-D-Ribose 1-phosphate (R01561, EC 2.4.2.1). Catalysed by purine-nucleoside phosphorylase: PNP, 103565260, 103565264; purine-nucleoside/S-methyl-5'-thioadenosine phosphorylase / adenosine deaminase: LACC1.
* AMP <=> Adenine. AMP + Diphosphate <=> Adenine + 5-Phospho-alpha-D-ribose 1-diphosphate (R00190, EC 2.4.2.7). Catalysed by adenine phosphoribosyltransferase: APRT (103542006).
* P1,P4-Bis(5'-adenosyl)tetraphosphate <=> ATP. P1,P4-Bis(5'-adenosyl)tetraphosphate + H2O <=> ATP + AMP (R00184, EC 3.6.1.17). Catalysed by bis(5'-nucleosidyl)-tetraphosphatase: NUDT2 (103564364).
* ATP <=> AMP. ATP + H2O <=> AMP + Diphosphate (R00087, EC 3.6.1.9). Catalysed by ectonucleotide pyrophosphatase/phosphodiesterase family member 1/3: ENPP3, 103544232, ENPP1.
* ATP <=> 3',5'-Cyclic AMP. ATP <=> 3',5'-Cyclic AMP + Diphosphate (R00089, EC 4.6.1.1). Catalysed by adenylate cyclase 1: ADCY1; adenylate cyclase 2: ADCY2; adenylate cyclase 3: ADCY3; adenylate cyclase 4: ADCY4; adenylate cyclase 5: ADCY5; adenylate cyclase 6: ADCY6; adenylate cyclase 7: ADCY7; adenylate cyclase 8: 103565019, ADCY8; adenylate cyclase 9: ADCY9; adenylate cyclase 10: ADCY10, 103555495.
* 3',5'-Cyclic AMP <=> AMP. 3',5'-Cyclic AMP + H2O <=> AMP (R00191, EC 3.1.4.17, 3.1.4.53). Catalysed by cAMP-specific phosphodiesterase 4: PDE4A (103541710), PDE4D (103547349), PDE4B (103550596), PDE4C (103561541); cGMP-inhibited 3',5'-cyclic phosphodiesterase B: PDE3B; dual 3',5'-cyclic-AMP and -GMP phosphodiesterase 11: PDE11A; calcium/calmodulin-dependent 3',5'-cyclic nucleotide phosphodiesterase: PDE1C, PDE1A, PDE1B; cGMP-dependent 3',5'-cyclic phosphodiesterase: PDE2A; high affinity cAMP-specific 3',5'-cyclic phosphodiesterase 7: PDE7A (103552474), PDE7B (103556267); high affinity cAMP-specific and IBMX-insensitive 3',5'-cyclic phosphodiesterase 8: PDE8A (103546227), PDE8B (103547094); cAMP and cAMP-inhibited cGMP 3',5'-cyclic phosphodiesterase 10: PDE10A; cGMP-inhibited 3',5'-cyclic phosphodiesterase A: PDE3A.
* dATP <=> dADP. dATP + Pyruvate <=> dADP + Phosphoenolpyruvate (R01138, EC 2.7.1.40). Catalysed by pyruvate kinase: PKM; pyruvate kinase isozymes R/L: PKLR.
* dADP <=> dAMP. ATP + dAMP <=> ADP + dADP (R01547, EC 2.7.4.3). Catalysed by adenylate kinase: AK7, 103544177, AK1, AK5, AK8, AK2, AK4; adenylate kinase: AK6; adenylate/nucleoside-diphosphate kinase: AK9.
* dAMP <=> Deoxyadenosine. dAMP + H2O <=> Deoxyadenosine + Orthophosphate (R02088, EC 3.1.3.5, 3.1.3.89). Catalysed by 5'-nucleotidase: NT5C, NT5C1B, NT5C2, NT5DC4, NT5M, NT5C1A; 5'-deoxynucleotidase: HDDC2; 5'-nucleotidase: NT5E.
* Deoxyadenosine <=> Deoxyinosine. Deoxyadenosine + H2O <=> Deoxyinosine + Ammonia (R02556, EC 3.5.4.4). Catalysed by adenosine deaminase: ADA; adenosine deaminase CECR1: ADA2.
* Deoxyadenosine <=> Adenine. Deoxyadenosine + Orthophosphate <=> Adenine + 2-Deoxy-D-ribose 1-phosphate (R02557, EC 2.4.2.1). Catalysed by purine-nucleoside phosphorylase: PNP, 103565260, 103565264.
* dAMP <=> Deoxyadenosine. ATP + Deoxyadenosine <=> ADP + dAMP (R02089, EC 2.7.1.76). Catalysed by deoxycitidine/deoxyadenosine/deoxyguanosine kinase: DCK.
* Sulfite <=> Sulfate. Sulfite + Oxygen + H2O <=> Sulfate + Hydrogen peroxide (R00533, EC 1.8.3.1). Catalysed by sulfite oxidase: SUOX (103560192).
* Hydrogen sulfide <=> S-Sulfanylglutathione. Hydrogen sulfide + Glutathione + Quinone <=> S-Sulfanylglutathione + Hydroquinone (R11929, EC 1.8.5.8). Catalysed by eukaryotic sulfide quinone oxidoreductase: SQOR (103554021).
* S-Sulfanylglutathione <=> Sulfite. S-Sulfanylglutathione + Oxygen + H2O <=> Glutathione + Sulfite (R08678, EC 1.13.11.18). Catalysed by sulfur dioxygenase: ETHE1 (103550890).
* Cob(I)yrinate a,c diamide <=> Adenosyl cobyrinate a,c diamide. Cob(I)yrinate a,c diamide + ATP <=> Adenosyl cobyrinate a,c diamide + Triphosphate (R05220, EC 2.5.1.17). Catalysed by cob(I)alamin adenosyltransferase: MMAB.
* 1-(5'-Phosphoribosyl)-5-amino-4-imidazolecarboxamide <=> 5-Amino-4-imidazolecarboxyamide. 1-(5'-Phosphoribosyl)-5-amino-4-imidazolecarboxamide + Diphosphate <=> 5-Amino-4-imidazolecarboxyamide + 5-Phospho-alpha-D-ribose 1-diphosphate (R04378, EC 2.4.2.7). Catalysed by adenine phosphoribosyltransferase: APRT.
* Hypoxanthine <=> Deoxyinosine. Deoxyinosine + Orthophosphate <=> Hypoxanthine + 2-Deoxy-D-ribose 1-phosphate (R02748, EC 2.4.2.1). Catalysed by purine-nucleoside phosphorylase: PNP, 103565260, 103565264.
* IMP <=> Hypoxanthine. IMP + Diphosphate <=> Hypoxanthine + 5-Phospho-alpha-D-ribose 1-diphosphate (R01132, EC 2.4.2.8). Catalysed by hypoxanthine phosphoribosyltransferase: HPRT1, 103544884.
* IMP <=> GMP. IMP + Ammonia + NADP+ <=> GMP + NADPH + H+ (R01134, EC 1.7.1.7). Catalysed by GMP reductase: GMPR (103549737), GMPR2 (103564032).
* Dimethylallyl diphosphate <=> tRNA containing 6-isopentenyladenosine. Dimethylallyl diphosphate + tRNA adenine <=> Diphosphate + tRNA containing 6-isopentenyladenosine (R01122, EC 2.5.1.75). Catalysed by tRNA dimethylallyltransferase: TRIT1 (103553557), 139083932.
* 3-Methyl-2-oxobutanoic acid <=> [Dihydrolipoyllysine-residue (2-methylpropanoyl)transferase] S-(2-methylpropanoyl)dihydrolipoyllysine. 3-Methyl-2-oxobutanoic acid + Enzyme N6-(lipoyl)lysine <=> [Dihydrolipoyllysine-residue (2-methylpropanoyl)transferase] S-(2-methylpropanoyl)dihydrolipoyllysine + CO2 (R01701, EC 1.2.4.4). Catalysed by 2-oxoisovalerate dehydrogenase E1 component subunit alpha: BCKDHA; 2-oxoisovalerate dehydrogenase E1 component subunit beta: BCKDHB.
* 2-Oxobutanoate <=> 2-(alpha-Hydroxypropyl)thiamine diphosphate. 2-Oxobutanoate + Thiamin diphosphate <=> 2-(alpha-Hydroxypropyl)thiamine diphosphate + CO2 (R10996, EC 1.2.4.4). Catalysed by 2-oxoisovalerate dehydrogenase E1 component subunit alpha: BCKDHA; 2-oxoisovalerate dehydrogenase E1 component subunit beta: BCKDHB.
* 2-(alpha-Hydroxypropyl)thiamine diphosphate <=> Enzyme N6-(S-propyldihydrolipoyl)lysine. 2-(alpha-Hydroxypropyl)thiamine diphosphate + Enzyme N6-(lipoyl)lysine <=> Enzyme N6-(S-propyldihydrolipoyl)lysine + Thiamin diphosphate (R10997, EC 1.2.4.4). Catalysed by 2-oxoisovalerate dehydrogenase E1 component subunit alpha: BCKDHA; 2-oxoisovalerate dehydrogenase E1 component subunit beta: BCKDHB.
* (S)-3-Methyl-2-oxopentanoic acid <=> [Dihydrolipoyllysine-residue (2-methylpropanoyl)transferase] S-(2-methylbutanoyl)dihydrolipoyllysine. (S)-3-Methyl-2-oxopentanoic acid + Enzyme N6-(lipoyl)lysine <=> [Dihydrolipoyllysine-residue (2-methylpropanoyl)transferase] S-(2-methylbutanoyl)dihydrolipoyllysine + CO2 (R04225, EC 1.2.4.4). Catalysed by 2-oxoisovalerate dehydrogenase E1 component subunit alpha: BCKDHA; 2-oxoisovalerate dehydrogenase E1 component subunit beta: BCKDHB.
* (S)-2-Methylbutanoyl-CoA <=> [Dihydrolipoyllysine-residue (2-methylpropanoyl)transferase] S-(2-methylbutanoyl)dihydrolipoyllysine. (S)-2-Methylbutanoyl-CoA + Enzyme N6-(dihydrolipoyl)lysine <=> CoA + [Dihydrolipoyllysine-residue (2-methylpropanoyl)transferase] S-(2-methylbutanoyl)dihydrolipoyllysine (R03174, EC 2.3.1.168). Catalysed by 2-oxoisovalerate dehydrogenase E2 component (dihydrolipoyl transacylase): DBT.
* D-Fructose <=> D-Fructose 6-phosphate. ATP + D-Fructose <=> ADP + D-Fructose 6-phosphate (R00760, EC 2.7.1.1). Catalysed by hexokinase: HK1, HKDC1, HK3, HK2.
* D-Fructose <=> D-Fructose 1-phosphate. ATP + D-Fructose <=> ADP + D-Fructose 1-phosphate (R00866, EC 2.7.1.3). Catalysed by ketohexokinase: KHK (103546444).
* D-Fructose 1-phosphate <=> Glycerone phosphate. D-Fructose 1-phosphate <=> Glycerone phosphate + D-Glyceraldehyde (R02568, EC 4.1.2.13). Catalysed by fructose-bisphosphate aldolase, class I: ALDOA, ALDOB, ALDOC.
* alpha-D-Glucose <=> beta-D-Glucose (R01602, EC 5.1.3.3). Catalysed by aldose 1-epimerase: GALM.
* beta-D-Glucose <=> beta-D-Glucose 6-phosphate. ATP + beta-D-Glucose <=> ADP + beta-D-Glucose 6-phosphate (R01600, EC 2.7.1.1, 2.7.1.2). Catalysed by hexokinase: HK1, HKDC1, HK3, HK2; glucokinase: GCK.
* beta-D-Glucose <=> beta-D-Glucose 6-phosphate. beta-D-Glucose + ADP <=> beta-D-Glucose 6-phosphate + AMP (R09086, EC 2.7.1.147). Catalysed by ADP-dependent glucokinase: ADPGK.
* alpha-D-Glucose <=> Dextrin. Dextrin + H2O <=> D-Glucose + Dextrin (R01791, EC 3.2.1.10, 3.2.1.3). Catalysed by sucrase-isomaltase: SI (103566440); maltase-glucoamylase: 103558278, MGAM (103558279).
* alpha-D-Glucose 6-phosphate <=> alpha-D-Glucose. alpha-D-Glucose 6-phosphate + H2O <=> alpha-D-Glucose + Orthophosphate (R01788, EC 3.1.3.9). Catalysed by glucose-6-phosphatase: G6PC1 (103550338), G6PC3 (103551197), G6PC2 (103567666).
* (Man)1 (Ser/Thr)1 <=> (GlcNAc)1 (Man)1 (Ser/Thr)1. UDP-N-acetyl-D-glucosamine + G13027 <=> UDP + G13026 (R07619, EC 2.4.1.-). Catalysed by beta-1,2-N-acetylglucosaminyltransferase: POMGNT1 (103551880).
* (GlcNAc)1 (Man)1 (Ser/Thr)1 <=> (GlcNAc)2 (Man)1 (Ser/Thr)1. UDP-N-acetyl-D-glucosamine + G13026 <=> UDP + G13028 (R07621, EC 2.4.1.-). Catalysed by mannosyl alpha-1,6-glycoprotein beta-1,6-N-acetyl-glucosaminyltransferase, isozyme B: MGAT5B.
* CTP <=> CMP. CTP + H2O <=> CMP + Diphosphate (R00515, EC 3.6.1.9, 3.6.1.-). Catalysed by ectonucleotide pyrophosphatase/phosphodiesterase family member 1/3: ENPP3, 103544232, ENPP1; putative bifunctional nucleoside triphosphate pyrophosphatase / methyltransferase: ASMTL (103544760).
* CMP <=> Cytidine. CMP + H2O <=> Cytidine + Orthophosphate (R00511, EC 3.1.3.5, 3.1.3.91). Catalysed by 5'-nucleotidase: NT5C, NT5C1B, NT5C2, NT5DC4, NT5M, NT5C1A; 5'-nucleotidase: NT5E; 7-methylguanosine nucleotidase: NT5C3B (103550379), NT5C3A (103558634).
* Cytidine <=> Uridine. Cytidine + H2O <=> Uridine + Ammonia (R01878, EC 3.5.4.5). Catalysed by cytidine deaminase: CDA (103541349), CDA (103550334).
* Malonate <=> Malonyl-CoA. ATP + Malonate + CoA <=> AMP + Diphosphate + Malonyl-CoA (R12300, EC 6.2.1.76, 6.2.1.-). Catalysed by malonyl-CoA/methylmalonyl-CoA synthetase: ACSF3.
* CMP <=> Cytidine. ATP + Cytidine <=> ADP + CMP (R00513, EC 2.7.1.48). Catalysed by uridine kinase: UCK1 (103553653), UCK2 (103554001), UCKL1 (103558343).
* CMP <=> Cytidine. UTP + Cytidine <=> UDP + CMP (R00516). Catalysed by uridine kinase: UCK1, UCK2, UCKL1.
* CMP <=> Cytidine. GTP + Cytidine <=> GDP + CMP (R00517, EC 2.7.1.48). Catalysed by uridine kinase: UCK1, UCK2, UCKL1.
* CMP <=> Cytidine. dATP + Cytidine <=> dADP + CMP (R01548). Catalysed by uridine kinase: UCK1, UCK2, UCKL1.
* CMP <=> Cytidine. dGTP + Cytidine <=> dGDP + CMP (R02091). Catalysed by uridine kinase: UCK1, UCK2, UCKL1.
* CMP <=> Cytidine. dCTP + Cytidine <=> dCDP + CMP (R02371). Catalysed by uridine kinase: UCK1, UCK2, UCKL1.
* CMP <=> Cytidine. dUTP + Cytidine <=> dUDP + CMP (R02372). Catalysed by uridine kinase: UCK1, UCK2, UCKL1.
* CTP <=> CDP. CTP + H2O <=> CDP + Orthophosphate (R00569, EC 3.6.1.5). Catalysed by apyrase: ENTPD3, ENTPD8, ENTPD1.
* CDP <=> CMP. ATP + CMP <=> ADP + CDP (R00512, EC 2.7.4.14). Catalysed by UMP-CMP kinase: CMPK1; UMP-CMP kinase 2, mitochondrial: CMPK2.
* CDP <=> CMP. CDP + H2O <=> CMP + Orthophosphate (R00514, EC 3.6.1.5). Catalysed by apyrase: ENTPD3, ENTPD8, ENTPD1.
* dCTP <=> dCMP. dCTP + H2O <=> dCMP + Diphosphate (R01668, EC 3.6.1.12). Catalysed by dCTP diphosphatase: DCTPP1 (103547216).
* UTP <=> UDP. UTP + H2O <=> UDP + Orthophosphate (R00159, EC 3.6.1.5). Catalysed by apyrase: ENTPD3, ENTPD8, ENTPD1.
* dUDP <=> dUMP. ATP + dUMP <=> ADP + dUDP (R02098, EC 2.7.4.9). Catalysed by dTMP kinase: DTYMK.
* dUMP <=> dCMP. dCMP + H2O <=> dUMP + Ammonia (R01663, EC 3.5.4.12). Catalysed by dCMP deaminase: DCTD (103556164), DCTD (103567706).
* L-Lysine + Biotin <=> Biocytin. Biocytin + H2O <=> Biotin + L-Lysine (R01077, EC 3.5.1.12). Catalysed by biotinidase: BTD (103561484).
* D-Proline <=> 1-Pyrroline-2-carboxylate. D-Proline + Oxygen <=> 1-Pyrroline-2-carboxylate + Hydrogen peroxide (R02894, EC 1.4.3.3). Catalysed by D-amino-acid oxidase: DAO.
* Cadaverine <=> 5-Aminopentanal. Cadaverine + H2O + Oxygen <=> 5-Aminopentanal + Ammonia + Hydrogen peroxide (R06740, EC 1.4.3.21). Catalysed by primary-amine oxidase: 103550339, AOC3 (103550340), AOC2 (103550341).
* (S)-2,3,4,5-Tetrahydropyridine-2-carboxylate <=> L-Pipecolate. L-Pipecolate + Oxygen <=> (S)-2,3,4,5-Tetrahydropyridine-2-carboxylate + Hydrogen peroxide (R02204, EC 1.5.3.7). Catalysed by sarcosine oxidase / L-pipecolate oxidase: PIPOX.
* L-Serine <=> D-Serine (R00589, EC 5.1.1.18). Catalysed by serine racemase: SRR (103554993).
* L-Serine <=> Dehydroalanine. L-Serine <=> Dehydroalanine + H2O (R00590, EC 4.3.1.17). Catalysed by L-serine/L-threonine ammonia-lyase: SDS, SDSL.
* L-Serine <=> L-Cysteine. L-Serine + Hydrogen sulfide <=> L-Cysteine + H2O (R00891, EC 4.2.1.22). Catalysed by cystathionine beta-synthase: 103559035.
* L-Serine <=> 5,10-Methylenetetrahydromethanopterin. L-Serine + 5,6,7,8-Tetrahydromethanopterin <=> 5,10-Methylenetetrahydromethanopterin + Glycine + H2O (R09099, EC 2.1.2.1). Catalysed by glycine hydroxymethyltransferase: SHMT1, SHMT2.
* Chitin <=> N-Acetyl-D-glucosamine. Chitin + H2O <=> N-Acetyl-D-glucosamine + Chitin (R01206, EC 3.2.1.14). Catalysed by chitinase: CHIA (103547810), CHIT1 (103555124).
* N-Acetyl-D-glucosamine <=> N-Acetyl-D-mannosamine (R01207, EC 5.1.3.8). Catalysed by N-acylglucosamine 2-epimerase: RENBP (139081052).
* Chitin <=> Chitobiose. Chitin + H2O <=> Chitobiose + Chitin (R02334, EC 3.2.1.14). Catalysed by chitinase: CHIA, CHIT1.
* Chitobiose <=> N-Acetyl-D-glucosamine. Chitobiose + H2O <=> 2 N-Acetyl-D-glucosamine (R00022, EC 3.2.1.52). Catalysed by hexosaminidase: HEXB, HEXA.
* Uroporphyrinogen I <=> Coproporphyrinogen I. Uroporphyrinogen I <=> Coproporphyrinogen I + 4 CO2 (R04972, EC 4.1.1.37). Catalysed by uroporphyrinogen decarboxylase: UROD.
* Heme <=> Biliverdin. Heme + 3 [Reduced NADPH---hemoprotein reductase] + 3 Oxygen <=> Biliverdin + CO + Fe2+ + 3 [Oxidized NADPH---hemoprotein reductase] + 3 H2O (R00311, EC 1.14.14.18). Catalysed by heme oxygenase 1: HMOX1 (103543240); heme oxygenase 2: HMOX2 (103553961).
* Heme <=> Cytochrome c. Cytochrome c <=> Apocytochrome c + Heme (R02480, EC 4.4.1.17). Catalysed by cytochrome c heme-lyase: HCCS (103554122).
* Heme <=> Heme O. Heme + H2O + trans,trans-Farnesyl diphosphate <=> Heme O + Diphosphate (R07411, EC 2.5.1.141). Catalysed by heme o synthase: COX10 (103565820).
* Heme O <=> Heme A. Heme O + H2O + 2 Acceptor <=> Heme A + 2 Reduced acceptor (R07412, EC 1.17.99.9). Catalysed by heme a synthase: COX15 (103563168).
* L-Proline <=> Hydroxyproline. L-Proline + 2-Oxoglutarate + Oxygen <=> Hydroxyproline + Succinate + CO2 (R01252, EC 1.14.11.2). Catalysed by prolyl 4-hydroxylase: P4HA2 (103563293), P4HA3 (103564586), P4HA1 (103564805).
* Hydroxyproline <=> L-1-Pyrroline-3-hydroxy-5-carboxylate. Hydroxyproline + NAD+ <=> L-1-Pyrroline-3-hydroxy-5-carboxylate + NADH + H+ (R03291, EC 1.5.1.2). Catalysed by pyrroline-5-carboxylate reductase: PYCR1, PYCR3, PYCR2.
* Hydroxyproline <=> L-1-Pyrroline-3-hydroxy-5-carboxylate. Hydroxyproline + NADP+ <=> L-1-Pyrroline-3-hydroxy-5-carboxylate + NADPH + H+ (R03293, EC 1.5.1.2). Catalysed by pyrroline-5-carboxylate reductase: PYCR1, PYCR3, PYCR2.
